One subsystem of humanGEM (SysBioChalmers/EnzymeConstrained_humanModels), a genome-scale metabolic model of Homo sapiens: 30 reactions and 7 genes.

- acetyl-[ACP] + malonyl-[ACP] => [ACP] + acetoacetyl-[ACP] + CO2 in the cytosol. HMR_2152 (EC 2.3.1.85, 2.3.1.179), encoded by OXSM or FASN. PMID 11750882, 4452359, 6137188, 7567999, 7834997, 8962082.
- acetoacetyl-[ACP] + H+ + NADPH => (R)-3-hydroxybutanoyl-[ACP] + NADP+ in the cytosol. HMR_2153 (EC 2.3.1.85, 2.3.1.86, 1.1.1.100), encoded by FASN. PMID 11750882, 4452359, 6137188, 7567999, 7834997, 8962082.
- (R)-3-hydroxybutanoyl-[ACP] => but-2-enoyl-[ACP] + H2O in the cytosol. HMR_2154 (EC 2.3.1.85, 4.2.1.59), encoded by FASN. PMID 6137188, 8962082.
- but-2-enoyl-[ACP] + H+ + NADPH => butyryl-[ACP] + NADP+ in the cytosol. HMR_2155 (EC 2.1.3.85, 1.3.1.39), encoded by PECR or MECR or FASN.
- butyryl-[ACP] + malonyl-[ACP] => [ACP] + 3-oxohexanoyl-[ACP] + CO2 in the cytosol. HMR_2156 (EC 2.3.1.85, 2.3.1.41, 2.3.1.179), encoded by OXSM or FASN. PMID 11750882, 4452359, 6137188, 7567999, 7834997, 8962082.
- 3-oxohexanoyl-[ACP] + H+ + NADPH => D-3-hydroxyhexanoyl-[ACP] + NADP+ in the cytosol. HMR_2157 (EC 2.3.1.85, 2.3.1.86, 1.1.1.100), encoded by FASN. PMID 11750882, 4452359, 6137188, 7567999, 7834997, 8962082.
- D-3-hydroxyhexanoyl-[ACP] => (2E)-hexenoyl-[ACP] + H2O in the cytosol. HMR_2158 (EC 2.3.1.85, 4.2.1.59), encoded by FASN. PMID 7567999.
- (2E)-hexenoyl-[ACP] + H+ + NADPH => hexanoyl-[ACP] + NADP+ in the cytosol. HMR_2159 (EC 2.3.1.85, 1.3.1.39), encoded by FASN. PMID 7567999.
- hexanoyl-[ACP] + malonyl-[ACP] => [ACP] + 3-oxooctanoyl-[ACP] + CO2 in the cytosol. HMR_2160 (EC 2.3.1.85, 2.3.1.41, 2.3.1.179), encoded by OXSM or FASN. PMID 11750882, 4452359, 6137188, 7567999, 7834997, 8962082.
- 3-oxooctanoyl-[ACP] + H+ + NADPH => (R)-3-hydroxyoctanoyl-[ACP] + NADP+ in the cytosol. HMR_2161 (EC 2.3.1.85, 2.3.1.86, 1.1.1.100), encoded by FASN. PMID 11750882, 4452359, 6137188, 7567999, 7834997, 8962082.
- (R)-3-hydroxyoctanoyl-[ACP] => (2E)-octenoyl-[ACP] + H2O in the cytosol. HMR_2162 (EC 2.3.1.85, 4.2.1.59), encoded by FASN. PMID 7567999.
- (2E)-octenoyl-[ACP] + H+ + NADPH => NADP+ + octanoyl-[ACP] in the cytosol. HMR_2163 (EC 2.3.1.85, 1.3.1.39), encoded by FASN. PMID 7567999.
- malonyl-[ACP] + octanoyl-[ACP] => [ACP] + 3-oxodecanoyl-[ACP] + CO2 in the cytosol. HMR_2164 (EC 2.3.1.85, 2.3.1.41, 2.3.1.179), encoded by OXSM or FASN. PMID 11750882, 4452359, 6137188, 7567999, 7834997, 8962082.
- 3-oxodecanoyl-[ACP] + H+ + NADPH => (R)-3-hydroxydecanoyl-[ACP] + NADP+ in the cytosol. HMR_2165 (EC 2.3.1.85, 2.3.1.86, 1.1.1.100), encoded by FASN. PMID 11750882, 4452359, 6137188, 7567999, 7834997, 8962082.
- (R)-3-hydroxydecanoyl-[ACP] => (2E)-decenoyl-[ACP] + H2O in the cytosol. HMR_2166 (EC 2.3.1.85, 4.2.1.59), encoded by FASN. PMID 7567999.
- (2E)-decenoyl-[ACP] + H+ + NADPH => decanoyl-[ACP] + NADP+ in the cytosol. HMR_2167 (EC 2.3.1.85, 1.3.1.39), encoded by FASN. PMID 7567999.
- decanoyl-[ACP] + malonyl-[ACP] => [ACP] + 3-oxododecanoyl-[ACP] + CO2 in the cytosol. HMR_2168 (EC 2.3.1.85, 2.3.1.41, 2.3.1.179), encoded by OXSM or FASN. PMID 11750882, 4452359, 6137188, 7567999, 7834997, 8962082.
- 3-oxododecanoyl-[ACP] + H+ + NADPH => D-3-hydroxydodecanoyl-[ACP] + NADP+ in the cytosol. HMR_2169 (EC 2.3.1.85, 2.3.1.86, 1.1.1.100), encoded by FASN. PMID 11750882, 4452359, 6137188, 7567999, 7834997, 8962082.
- D-3-hydroxydodecanoyl-[ACP] => (2E)-dodecenoyl-[ACP] + H2O in the cytosol. HMR_2170 (EC 2.3.1.85, 4.2.1.59), encoded by FASN. PMID 7567999.
- (2E)-dodecenoyl-[ACP] + H+ + NADPH => dodecanoyl-[ACP] + NADP+ in the cytosol. HMR_2171 (EC 2.3.1.85, 1.3.1.39), encoded by FASN. PMID 7567999.
- dodecanoyl-[ACP] + malonyl-[ACP] => [ACP] + 3-oxotetradecanoyl-[ACP] + CO2 in the cytosol. HMR_2173 (EC 2.3.1.85, 2.3.1.41, 2.3.1.179), encoded by OXSM or FASN. PMID 11750882, 4452359, 6137188, 7567999, 7834997, 8962082.
- 3-oxotetradecanoyl-[ACP] + H+ + NADPH => HMA + NADP+ in the cytosol. HMR_2174 (EC 2.3.1.85, 2.3.1.86, 1.1.1.100), encoded by FASN. PMID 11750882, 4452359, 6137188, 7567999, 7834997, 8962082.
- HMA => (2E)-tetradecenoyl-[ACP] + H2O in the cytosol. HMR_2175 (EC 2.3.1.85, 4.2.1.59), encoded by FASN. PMID 7567999.
- (2E)-tetradecenoyl-[ACP] + H+ + NADPH => NADP+ + tetradecanoyl-[ACP] in the cytosol. HMR_2176 (EC 2.3.1.85, 1.3.1.39), encoded by FASN. PMID 7567999.
- malonyl-[ACP] + tetradecanoyl-[ACP] => [ACP] + 3-oxohexadecanoyl-[ACP] + CO2 in the cytosol. HMR_2178 (EC 2.3.1.85, 2.3.1.41, 2.3.1.179), encoded by OXSM or FASN. PMID 11750882, 4452359, 6137188, 7567999, 7834997, 8962082.
- 3-oxohexadecanoyl-[ACP] + H+ + NADPH => (R)-3-hydroxypalmitoyl-[ACP] + NADP+ in the cytosol. HMR_2179 (EC 2.3.1.85, 2.3.1.86, 1.1.1.100), encoded by FASN. PMID 11750882, 4452359, 6137188, 7567999, 7834997, 8962082.
- (R)-3-hydroxypalmitoyl-[ACP] => (2E)-hexadecenoyl-[ACP] + H2O in the cytosol. HMR_2180 (EC 2.3.1.85, 4.2.1.59), encoded by FASN. PMID 7567999.
- (2E)-hexadecenoyl-[ACP] + H+ + NADPH => hexadecanoyl-[ACP] + NADP+ in the cytosol. HMR_2181 (EC 2.3.1.85, 1.3.1.39), encoded by FASN. PMID 7567999.
- acetyl-CoA + ATP + HCO3- => ADP + H+ + malonyl-CoA + Pi in the cytosol. HMR_4156 (EC 6.4.1.2), encoded by ACACB or ENSG00000275176 or ACACA. PMID 7732023, 16854592, 18455495, 10677481, 16721829, 17126822, 235695, 24055, 6116153, 6116159, 6116163, 6138355, 9099716.
- acetyl-CoA + ATP + HCO3- => ADP + H+ + malonyl-CoA + Pi in the mitochondria. HMR_4295 (EC 6.4.1.2), encoded by ACACB. PMID 10677481, 16721829, 17126822, 235695, 24055, 6116153, 6116159, 6116163, 6138355, 7732023, 9099716.

Subsystem: Fatty acid biosynthesis (even-chain)